Gut microbiome atlas model msp_0450: Reactions with no subsystem (part 3 of 3)
Organism: Clostridiales bacterium UBA4224 (metagenomic species pangenome msp_0450)
471 reactions.

reaction | equation | compartment | EC | gene rule | PMID
Aminoacyl-tRNA aminoacylhydrolase | H2O + N-Substituted aminoacyl-tRNA => H+ + tRNA + N-Substituted amino acid | cytosol | 3.1.1.29 | - | -
2'-Deoxyribonucleoside diphosphate:oxidized-thioredoxin | trdrd + Ribonucleoside diphosphate => H2O + 2'-Deoxyribonucleoside diphosphate + trdox | cytosol | 1.17.4.1 | - | -
2'-Deoxyribonucleoside triphosphate:oxydized-thioredoxin | Ribonucleoside triphosphate + trdrd => H2O + 2'-Deoxyribonucleoside triphosphate + trdox | cytosol | 1.17.4.2 | - | -
Digalactosyl-diacylglycerol galactohydrolase | H2O + DGDG => Galactose + MGDG | cytosol | 3.2.1.22 | - | -
rxn06760 | H2O + GD1a => Neu5Ac + GM1 | cytosol | 3.2.1.18 | - | -
D-Galactosyl-N-acetyl-D-galactosaminyl-(N-acetylneuraminyl)-D- | H2O + GM1 => Galactose + GM2 | cytosol | 3.2.1.23 | - | -
rxn06752 | H2O + GM2 => Neu5Ac + GA2 | cytosol | 3.2.1.18 | - | -
Cyanoglycoside glucohydrolase | H2O + Cyanoglycoside => D-Glucose + Cyanohydrin | cytosol | 3.2.1.21 | - | -
rxn06889 | cis-3-Chloro-2-propene-1-ol => 2 H+ + cis-3-Chloroallyl aldehyde | cytosol | 1.1.1.1 | - | -
Formyl-L-methionyl peptide amidohydrolase | H2O + Formyl-L-methionyl peptide <=> Formate + H+ + Methionyl peptide | cytosol | 3.5.1.88 | - | -
rubredoxin:superoxide oxidoreductase | 2 H+ + O2- + Reduced rubredoxin <=> H2O2 + Oxidized rubredoxin | cytosol | 1.15.1.2 | - | -
rxn07056 | H2O + Amide => NH3 + Carboxylic acid | cytosol | 3.5.1.1, 3.5.1.2, 3.5.1.3, 3.5.1.4, 3.5.1.5, 3.5.1.6, 3.5.1.12, 3.5.1.19, 3.5.1.20, 3.5.1.29, 3.5.1.30, 3.5.1.35, 3.5.1.38, 3.5.1.42, 3.5.1.43, 3.5.1.44 | - | -
rxn07846 | 2 GTP <=> 2 PPi + cdiGMP | cytosol | 4.6.1.- | - | -
3-oxoacyl-[acyl-carrier-protein] reductase (n-C12:1) | NADPH + H+ + 3-oxo-cis-dodec-5-enoyl-[acyl-carrier protein] => NADP + (R)-3-hydroxy-cis-dodec-5-enoyl-[acyl-carrier protein] | cytosol | 1.1.1.100 | - | -
3-oxoacyl-[acyl-carrier-protein] reductase (n-C14:1) | NADPH + H+ + 3-oxo-cis-myristol-7-eoyl-[acyl-carrier protein] => NADP + (R)-3-hydroxy-cis-myristol-7-eoyl-[acyl-carrier protein] | cytosol | 1.1.1.100 | - | -
3-oxoacyl-[acyl-carrier-protein] reductase (n-C16:1) | NADPH + H+ + 3-oxo-cis-palm-9-eoyl-[acyl-carrier protein] => NADP + (R)-3-hydroxy-cis-palm-9-eoyl-[acyl-carrier protein] | cytosol | 1.1.1.100 | - | -
3-oxoacyl-[acyl-carrier-protein] reductase (n-C18:0) | NADPH + H+ + 3-Oxooctadecanoyl-[acyl-carrier protein] => NADP + R-3-Hydroxyoctadecanoyl-acyl-carrierprotein- | cytosol | 1.1.1.100 | - | -
3-oxoacyl-[acyl-carrier-protein] reductase (n-C18:1) | NADPH + H+ + 3-oxo-cis-vacc-11-enoyl-[acyl-carrier protein] => NADP + (R)-3-hydroxy-cis-vacc-11-enoyl-[acyl-carrier protein] | cytosol | 1.1.1.100 | - | -
3-oxoacyl-[acyl-carrier-protein] reductase (n-C4:0) | NADPH + H+ + Acetoacetyl-ACP => NADP + (R)-3-Hydroxyacyl-[acyl-carrier protein] | cytosol | 1.1.1.100 | - | -
Biotin synthase | S-Adenosyl-L-methionine + S + Dethiobiotin => L-Methionine + H+ + BIOT + 5'-Deoxyadenosine | cytosol | 2.8.1.6 | - | -
enoyl-[acyl-carrier-protein] reductase (NADH) (n-C12:1) | NADH + H+ + trans-3-cis-5-dodecenoyl-[acyl-carrier protein] => NAD + cis-dodec-5-enoyl-[acyl-carrier protein] | cytosol | 1.3.1.9 | - | -
enoyl-[acyl-carrier-protein] reductase (NADH) (n-C14:1) | NADH + H+ + trans-3-cis-7-myristoleoyl-[acyl-carrier protein] => NAD + Tetradecenoyl-ACP | cytosol | 1.3.1.9 | - | -
fatty-acyl-ACP hydrolase | H2O + Tetradecenoyl-ACP => H+ + ACP + tetradecenoate | cytosol | 3.1.2.14 | - | -
enoyl-[acyl-carrier-protein] reductase (NADH) (n-C16:1) | NADH + H+ + trans-3-cis-9-palmitoleoyl-[acyl-carrier protein] => NAD + Hexadecenoyl-ACP | cytosol | 1.3.1.9 | - | -
fatty-acyl-ACP hydrolase | H2O + Hexadecenoyl-ACP => H+ + ACP + hexadecenoate | cytosol | 3.1.2.14 | - | -
enoyl-[acyl-carrier-protein] reductase (NADH) (n-C18:0) | NADH + H+ + trans-octadec-2-enoyl-[acyl-carrier protein] => NAD + Octadecanoyl-ACP | cytosol | 1.3.1.9 | - | -
enoyl-[acyl-carrier-protein] reductase (NADH) (n-C18:1) | NADH + H+ + trans-3-cis-11-vacceoyl-[acyl-carrier protein] => NAD + Octadecenoyl-ACP | cytosol | 1.3.1.9 | - | -
fatty-acyl-ACP hydrolase | H2O + Octadecenoyl-ACP => H+ + ACP + octadecenoate | cytosol | 3.1.2.14 | - | -
3-hydroxyacyl-CoA dehydratase (3-hydroxyoctadecanoyl-CoA) | H2O + (2E)-Octadecenoyl-CoA => (S)-3-Hydroxyoctadecanoyl-CoA | cytosol | 4.2.1.17 | - | -
fatty-acid-CoA ligase (decanoate transport via vectoral Co-A coupling) | ATP + CoA + H+ + Decanoate => PPi + AMP + Decanoyl-CoA | cytosol | 6.2.1.3 | - | -
fatty-acid-CoA ligase (hexanoate transport via vectoral Co-A coupling) | ATP + CoA + H+ + Hexanoate => PPi + AMP + Hexanoyl-CoA | cytosol | 6.2.1.3 | - | -
fatty-acid-CoA ligase (octanoate transport via vectoral Co-A coupling) | ATP + CoA + H+ + octanoate => PPi + AMP + Octanoyl-CoA | cytosol | 6.2.1.3 | - | -
Glycerophosphodiester phosphodiesterase (Glycerophosphoserine) | H2O + Glycerophosphoserine => L-Serine + Glycerol-3-phosphate | cytosol | 3.1.4.46 | - | -
Lysophospholipase L1 (2-acylglycerophosphoethanolamine, n-C12:0) (periplasm) | H2O + 1-Acyl-sn-glycero-3-phosphoethanolamine dodecanoyl => H+ + Glycerophosphoethanolamine + ddca | cytosol | 3.1.1.5 | - | -
Lysophospholipase L1 (2-acylglycerophosphoethanolamine, n-C14:0) (periplasm) | H2O + 1-Acyl-sn-glycero-3-phosphoethanolamine tetradecanoyl => H+ + Glycerophosphoethanolamine + Myristic acid | cytosol | 3.1.1.5 | - | -
Lysophospholipase L1 (2-acylglycerophosphoethanolamine, n-C14:1) (periplasm) | H2O + 1-Acyl-sn-glycero-3-phosphoethanolamine tetradec-7-enoyl => H+ + Glycerophosphoethanolamine + tetradecenoate | cytosol | 3.1.1.5 | - | -
Lysophospholipase L1 (2-acylglycerophosphoethanolamine, n-C16:0) (periplasm) | H2O + 1-Acyl-sn-glycero-3-phosphoethanolamine hexadecanoyl => H+ + Palmitate + Glycerophosphoethanolamine | cytosol | 3.1.1.5 | - | -
Lysophospholipase L1 (2-acylglycerophosphoethanolamine, n-C16:1) (periplasm) | H2O + 1-Acyl-sn-glycero-3-phosphoethanolamine hexadec-9-enoyl => H+ + Glycerophosphoethanolamine + hexadecenoate | cytosol | 3.1.1.5 | - | -
Lysophospholipase L1 (2-acylglycerophosphoethanolamine, n-C18:0) (periplasm) | H2O + H+ + L-2-Lysophosphatidylethanolamine => Glycerophosphoethanolamine + ocdca | cytosol | 3.1.1.5 | - | -
Lysophospholipase L1 (2-acylglycerophosphoethanolamine, n-C18:1) (periplasm) | H2O + L-2-Lysophosphatidylethanolamine => H+ + Glycerophosphoethanolamine + octadecenoate | cytosol | 3.1.1.5 | - | -
Lysophospholipase L1 (2-acylglycerophosphoglycerol, n-C12:0) (periplasm) | H2O + 1-Acyl-sn-glycero-3-phosphoglycerol dodecanoyl => H+ + ddca + Glycerophosphoglycerol | cytosol | 3.1.1.5 | - | -
Glycerophosphodiester phosphodiesterase (Glycerophosphoglycerol) | H2O + Glycerophosphoglycerol => Glycerol-3-phosphate + Glycerol | cytosol | 3.1.4.46 | - | -
Lysophospholipase L1 (2-acylglycerophosphoglycerol, n-C14:0) (periplasm) | H2O + 1-Acyl-sn-glycero-3-phosphoglycerol tetradecanoyl => H+ + Glycerophosphoglycerol + Myristic acid | cytosol | 3.1.1.5 | - | -
Lysophospholipase L1 (2-acylglycerophosphoglycerol, n-C14:1) (periplasm) | H2O + 1-Acyl-sn-glycero-3-phosphoglycerol tetradec-7-enoyl => H+ + Glycerophosphoglycerol + tetradecenoate | cytosol | 3.1.1.5 | - | -
Lysophospholipase L1 (2-acylglycerophosphoglycerol, n-C16:0) (periplasm) | H2O + 1-Acyl-sn-glycero-3-phosphoglycerol hexadecanoyl => H+ + Palmitate + Glycerophosphoglycerol | cytosol | 3.1.1.5 | - | -
Lysophospholipase L1 (2-acylglycerophosphoglycerol, n-C16:1) (periplasm) | H2O + 1-Acyl-sn-glycero-3-phosphoglycerol hexadec-9-enoyl => H+ + Glycerophosphoglycerol + hexadecenoate | cytosol | 3.1.1.5 | - | -
Lysophospholipase L1 (2-acylglycerophosphoglycerol, n-C18:0) (periplasm) | H2O + 1-Acyl-sn-glycero-3-phosphoglycerol octadecanoyl => H+ + ocdca + Glycerophosphoglycerol | cytosol | 3.1.1.5 | - | -
Lysophospholipase L1 (2-acylglycerophosphoglycerol, n-C18:1) (periplasm) | H2O + 1-Acyl-sn-glycero-3-phosphoglycerol octadec-11-enoyl => H+ + Glycerophosphoglycerol + octadecenoate | cytosol | 3.1.1.5 | - | -
Lysophospholipase L2 (2-acylglycerophosphotidate, n-C12:0) | H2O + 2-dodecanoyl-sn-glycerol 3-phosphate => H+ + Glycerol-3-phosphate + ddca | cytosol | 3.1.1.5 | - | -
Lysophospholipase L2 (2-acylglycerophosphotidate, n-C14:0) | H2O + 2-tetradecanoyl-sn-glycerol 3-phosphate => H+ + Glycerol-3-phosphate + Myristic acid | cytosol | 3.1.1.5 | - | -
Lysophospholipase L2 (2-acylglycerophosphotidate, n-C14:1) | H2O + 2-tetradec-7-enoyl-sn-glycerol 3-phosphate => H+ + Glycerol-3-phosphate + tetradecenoate | cytosol | 3.1.1.5 | - | -
Lysophospholipase L2 (2-acylglycerophosphotidate, n-C16:0) | H2O + 2-hexadecanoyl-sn-glycerol 3-phosphate => H+ + Glycerol-3-phosphate + Palmitate | cytosol | 3.1.1.5 | - | -
Lysophospholipase L2 (2-acylglycerophosphotidate, n-C16:1) | H2O + 2-hexadec-9-enoyl-sn-glycerol 3-phosphate => H+ + Glycerol-3-phosphate + hexadecenoate | cytosol | 3.1.1.5 | - | -
Lysophospholipase L2 (2-acylglycerophosphotidate, n-C18:0) | H2O + 2-octadecanoyl-sn-glycerol 3-phosphate => H+ + Glycerol-3-phosphate + ocdca | cytosol | 3.1.1.5 | - | -
Lysophospholipase L2 (2-acylglycerophosphotidate, n-C18:1) | H2O + 2-octadec-11-enoyl-sn-glycerol 3-phosphate => H+ + Glycerol-3-phosphate + octadecenoate | cytosol | 3.1.1.5 | - | -
Lysophospholipase L2 (2-acylglycerophosphoethanolamine, n-C12:0) | H2O + 2-Acyl-sn-glycero-3-phosphoethanolamine dodecanoyl => H+ + Glycerophosphoethanolamine + ddca | cytosol | 3.1.1.5 | - | -
Lysophospholipase L2 (2-acylglycerophosphoethanolamine, n-C14:0) | H2O + 2-Acyl-sn-glycero-3-phosphoethanolamine tetradecanoyl => H+ + Glycerophosphoethanolamine + Myristic acid | cytosol | 3.1.1.5 | - | -
Lysophospholipase L2 (2-acylglycerophosphoethanolamine, n-C14:1) | H2O + 2-Acyl-sn-glycero-3-phosphoethanolamine tetradec-7-enoyl => H+ + Glycerophosphoethanolamine + tetradecenoate | cytosol | 3.1.1.5 | - | -
Lysophospholipase L2 (2-acylglycerophosphoethanolamine, n-C16:0) | H2O + 2-Acyl-sn-glycero-3-phosphoethanolamine (n-C16:0) => H+ + Palmitate + Glycerophosphoethanolamine | cytosol | 3.1.1.5 | - | -
Lysophospholipase L2 (2-acylglycerophosphoethanolamine, n-C16:1) | H2O + 2-Acyl-sn-glycero-3-phosphoethanolamine hexadec-9-enoyl => H+ + Glycerophosphoethanolamine + hexadecenoate | cytosol | 3.1.1.5 | - | -
Lysophospholipase L2 (2-acylglycerophosphoethanolamine, n-C18:0) | H2O + 2-Acyl-sn-glycero-3-phosphoethanolamine (n-C18:0) => H+ + Glycerophosphoethanolamine + ocdca | cytosol | 3.1.1.5 | - | -
Lysophospholipase L2 (2-acylglycerophosphoethanolamine, n-C18:1) | H2O + 2-Acyl-sn-glycero-3-phosphoethanolamine octadec-11-enoyl => H+ + Glycerophosphoethanolamine + octadecenoate | cytosol | 3.1.1.5 | - | -
Lysophospholipase L2 (2-acylglycerophosphoglycerol, n-C12:0) | H2O + 2-Acyl-sn-glycero-3-phosphoglycerol dodecanoyl => H+ + ddca + Glycerophosphoglycerol | cytosol | 3.1.1.5 | - | -
Lysophospholipase L2 (2-acylglycerophosphoglycerol, n-C14:0) | H2O + 2-Acyl-sn-glycero-3-phosphoglycerol tetradecanoyl => H+ + Glycerophosphoglycerol + Myristic acid | cytosol | 3.1.1.5 | - | -
Lysophospholipase L2 (2-acylglycerophosphoglycerol, n-C14:1) | H2O + 2-Acyl-sn-glycero-3-phosphoglycerol tetradec-7-enoyl => H+ + Glycerophosphoglycerol + tetradecenoate | cytosol | 3.1.1.5 | - | -
Lysophospholipase L2 (2-acylglycerophosphoglycerol, n-C16:0) | H2O + 2-Acyl-sn-glycero-3-phosphoglycerol hexadecanoyl => H+ + Palmitate + Glycerophosphoglycerol | cytosol | 3.1.1.5 | - | -
Lysophospholipase L2 (2-acylglycerophosphoglycerol, n-C16:1) | H2O + 2-Acyl-sn-glycero-3-phosphoglycerol hexadec-9-enoyl => H+ + Glycerophosphoglycerol + hexadecenoate | cytosol | 3.1.1.5 | - | -
Lysophospholipase L2 (2-acylglycerophosphoglycerol, n-C18:0) | H2O + 2-Acyl-sn-glycero-3-phosphoglycerol octadecanoyl => H+ + ocdca + Glycerophosphoglycerol | cytosol | 3.1.1.5 | - | -
Lysophospholipase L2 (2-acylglycerophosphoglycerol, n-C18:1) | H2O + 2-Acyl-sn-glycero-3-phosphoglycerol octadec-11-enoyl => H+ + Glycerophosphoglycerol + octadecenoate | cytosol | 3.1.1.5 | - | -
Lysyl-tRNA synthetase | ATP + L-Lysine + H+ + tRNA(Lys) => PPi + AMP + L-Lysine-tRNA (Lys) | cytosol | 6.1.1.6 | - | -
murein L,D-carboxypeptidase (murein5px4p) (periplasm) | H2O + two disacharide linked murein units, pentapeptide crosslinked tetrapeptide (A2pm->D-ala) (middle of chain) <=> Ala-Ala + two disacharide linked murein units, tripeptide crosslinked tetrapeptide (A2pm->D-ala) (middle of chain) | cytosol | 3.4.17.13 | - | -
murein L,D-carboxypeptidase (murein5p5p) (periplasm) | H2O + two linked disacharide pentapeptide murein units (uncrosslinked, middle of chain) <=> Ala-Ala + two linked disacharide pentapeptide and tripeptide murein units (uncrosslinked, middle of chain) | cytosol | 3.4.17.13 | - | -
murein L,D-carboxypeptidase (murein5px3p) (periplasm) | H2O + two disacharide linked murein units, pentapeptide corsslinked tripeptide (A2pm->A2pm) (middle of chain) <=> Ala-Ala + two disacharide linked murein units, tripeptide crosslinked tripeptide (A2pm->A2pm) (middle of chain) | cytosol | 3.4.17.13 | - | -
5'-nucleotidase (dIMP) | H2O + dIMP => Phosphate + H+ + Deoxyinosine | cytosol | 3.1.3.5 | - | -
Nucleoside triphosphate tripolyhydrolase | H2O + GTP => H+ + Guanosine + Triphosphate | cytosol | 3.1.5.1 | - | -
phosphoadenylyl-sulfate reductase (glutaredoxin) | 3-phosphoadenylylsulfate + glutaredoxin (reduced) => Adenosine 3-5-bisphosphate + Sulfite + glutaredoxin (oxidized) | cytosol | 1.8.4.8 | - | -
Adenosine 3',5'-bisphosphate 3'(2')-phosphohydrolase | H2O + Adenosine 3-5-bisphosphate => Phosphate + AMP + H+ | cytosol | 3.1.3.7 | - | -
polyphosphate kinase | ATP + Phosphate + H+ <=> ADP + PPi | cytosol | 2.7.4.1 | - | -
Phosphatidylserine decarboxylase (n-C12:0) | 2 H+ + phosphatidylserine didodecanoyl <=> CO2 + phosphatidylethanolamine didodecanoyl | cytosol | 4.1.1.65 | - | -
Phosphatidylserine decarboxylase (n-C14:0) | 2 H+ + phosphatidylserine ditetradecanoyl <=> CO2 + phosphatidylethanolamine ditetradecanoyl | cytosol | 4.1.1.65 | - | -
Phosphatidylserine decarboxylase (n-C14:1) | 2 H+ + phosphatidylserine ditetradec-7-enoyl <=> CO2 + phosphatidylethanolamine ditetradec-7-enoyl | cytosol | 4.1.1.65 | - | -
Phosphatidylserine decarboxylase (n-C16:0) | 2 H+ + phosphatidylserine dihexadecanoyl <=> CO2 + phosphatidylethanolamine dihexadecanoyl | cytosol | 4.1.1.65 | - | -
Phosphatidylserine decarboxylase (n-C16:1) | 2 H+ + phosphatidylserine dihexadec-9-enoyl <=> CO2 + phosphatidylethanolamine dihexadec-9enoyl | cytosol | 4.1.1.65 | - | -
Phosphatidylserine decarboxylase (n-C18:0) | 2 H+ + phosphatidylserine dioctadecanoyl <=> CO2 + phosphatidylethanolamine dioctadecanoyl | cytosol | 4.1.1.65 | - | -
Phosphatidylserine decarboxylase (n-C18:1) | 2 H+ + phosphatidylserine dioctadec-11-enoyl <=> CO2 + phosphatidylethanolamine dioctadec-11-enoyl | cytosol | 4.1.1.65 | - | -
Sulfate adenyltransferase | H2O + ATP + GTP + Sulfate => Phosphate + PPi + GDP + APS | cytosol | 2.7.7.4 | - | -
APSPTi | APS + trdrd => AMP + Sulfite + trdox | cytosol | 1.8.4.10 | - | -
UDP-N-acetyl-D-glucosamine pyrophosphohydrolase (periplasm) | H2O + UDP-N-acetylglucosamine => UMP + N-Acetyl-D-glucosamine1-phosphate | cytosol | 3.6.1.45 | - | -
N-acetyl-D-glucosamine 1-phosphatase (periplasm) | H2O + N-Acetyl-D-glucosamine1-phosphate => Phosphate + H+ + N-Acetyl-D-glucosamine | cytosol | 3.1.3.10 | - | -
UDPgalactose pyrophosphohydrolase | H2O + UDP-galactose => UMP + D-Galactose 1-phosphate | cytosol | 3.6.1.45 | - | -
D-galactose 1-phosphatase | H2O + D-Galactose 1-phosphate => Phosphate + H+ + Galactose | cytosol | 3.1.3.10 | - | -
UDP-D-glucuronate pyrophosphohydrolase (periplasm) | H2O + UDPglucuronate => UMP + D-Glucuronate 1-phosphate | cytosol | 3.6.1.45 | - | -
L-sorbitol dehydrogenase (L-sorbose-producing) | NADH + H+ + L-Sorbose => NAD + D-Gulitol | cytosol | 1.1.1.14 | - | -
1,4-alpha-glucan branching enzyme | Amylose <=> Glycogen | cytosol | 2.4.1.18 | - | -
cpd00155 phosphorylase | Phosphate + H+ + Glycogen <=> Glucose-1-phosphate + glycogen(n-1) | cytosol | 2.4.1.1 | - | -
glycogen phosphorylase | Phosphate + H+ + branching glycogen <=> Glucose-1-phosphate + glycogen(n-1)branch | cytosol | 2.4.1.1 | - | -
glycogen synthase (ADPGlc) | ADPglucose + glycogen(n-1) <=> ADP + Glycogen | cytosol | 2.4.1.21 | - | -
1,4-alpha-glucan branching enzyme (glycogen -> bglycogen) | Glycogen <=> branching glycogen | cytosol | 2.4.1.18 | - | -
glycogen synthase (UDPGlc) | UDP-glucose + glycogen(n-1) <=> UDP + Glycogen | cytosol | 2.4.1.11 | - | -
glutamate-5-semialdehyde dehydrogenase | NADH + L-Glutamyl 5-phosphate <=> NAD + Phosphate + L-Glutamate5-semialdehyde | cytosol | 1.2.1.41 | - | -
fatty-acid--CoA ligase (n-C26:0), peroxisomal | ATP + CoA + H+ + hexacosanoate => PPi + AMP + Hexacosanoyl-CoA | cytosol | 6.2.1.3 | - | -
fatty-acid--CoA ligase (n-C24:0), peroxisomal | ATP + CoA + H+ + tetracosanoate => PPi + AMP + Lignoceroyl-CoA | cytosol | 6.2.1.3 | - | -
fatty-acyl-ACP hydrolase | H2O + Octadecynoyl-ACP => H+ + ACP + octadecynoate | cytosol | 3.1.2.14 | - | -
fatty-acid--CoA ligase (octadecynoate) | ATP + CoA + H+ + octadecynoate => PPi + AMP + Octadecynoyl-CoA | cytosol | 6.2.1.3 | - | -
3-hydroxyacyl-CoA dehydratase (3-hydroxyhexacosyl-CoA), peroxisomal | H2O + trans-Hexacos-2-enoyl-CoA <=> (S)-3-Hydroxyhexacosyl-CoA | cytosol | 4.2.1.17 | - | -
biotin synthase | S + Dethiobiotin => 2 H+ + BIOT | cytosol | 2.8.1.6 | - | -
ATP adenylyltransferase | GDP + GTP <=> Phosphate + H+ + GppppG | cytosol | 2.7.7.53 | - | -
ATP adenylyltransferase | Phosphate + H+ + P1-(5'-adenosyl),P4-(5'-guanosyl) tetraphosphate => ADP + GTP | cytosol | 2.7.7.53 | - | -
4-amino-5-hydroxymethyl-2-methylpyrimidine synthetase | AIR => Phosphate + Glycolaldehyde + Toxopyrimidine | cytosol | - | - | -
dihydroxy-acid dehydratase (2,3-dihydroxy-3-methylpentanoate) | 2,3-Dihydroxy-3-methylvalerate => H2O + (R)-2-Oxo-3-methylpentanoate | cytosol | 4.2.1.9 | - | -
alpha-amylase | Starch <=> Dextrin | cytosol | 3.2.1.1 | - | -
alpha-N-arabinofuranosidase | 2 H2O + Arabinan <=> 3 L-Arabinose | cytosol | 3.2.1.55 | - | -
D-threo-Aldose:NAD+ 1-oxidoreductase | NAD + L-Arabinose <=> NADH + H+ + L-Arabinono-1,5-lactone | cytosol | 1.1.1.122 | - | -
xylan 1,4-beta-xylosidase | H2O + 1,4-beta-D-Xylan <=> Xylose | cytosol | 3.2.1.37 | - | -
fatty-acid--CoA ligase (Iso-C16:1) | ATP + CoA + Fatty acid (Iso-C16:1) => PPi + AMP + Iso-C16:1 CoA | cytosol | 6.2.1.3 | - | -
fatty-acid--CoA ligase (anteiso-C17:1) | ATP + CoA + Fatty acid (Anteiso-C17:1) => PPi + AMP + Anteiso-C17:1 CoA | cytosol | 6.2.1.3 | - | -
fatty-acid--CoA ligase (Iso-C17:1) | ATP + CoA + Fatty acid (Iso-C17:1) => PPi + AMP + Iso-C17:1 CoA | cytosol | 6.2.1.3 | - | -
dCMP deaminase (CMP) | H2O + CMP + H+ => NH3 + UMP | cytosol | 3.5.4.12 | - | -
NAD kinase (GTP) | NAD + GTP => NADP + GDP | cytosol | 2.7.1.23 | - | -
NAD kinase (dGTP) | NAD + dGTP => NADP + dGDP | cytosol | 2.7.1.23 | - | -
NAD kinase (dTTP) | NAD + TTP => NADP + dTDP | cytosol | 2.7.1.23 | - | -
cob(I)alamin adenosyltransferase | H2O + ATP + Cbl <=> Phosphate + PPi + Calomide | cytosol | 2.5.1.17 | - | -
Phosphatidylglycerol phosphate phosphatase (Ecoli) | H2O + Phosphatidylglycerophosphate => Phosphate + H+ + Phospatidylglycerol (Ecoli) | cytosol | 3.1.3.27 | - | -
Phosphatidylserine decarboxylase (Ecoli) | H+ + phosphatidylserine (Ecoli) => CO2 + Phosphatidylethanolamine (Ecoli) | cytosol | 4.1.1.65 | - | -
CDP-glycerol:poly(glycerophosphate) glycerophosphotransferase | 45 CDPglycerol + N-Acetyl-beta-D-mannosaminyl-1,4-N-acetyl-D- glucosaminyldiphosphoundecaprenol => 45 CMP + Prenol-45n teichoic acid | cytosol | 2.7.8.12 | - | -
isoheptadecanoyl-phosphatidylserine decarboxylase | CO2 + Diisoheptadecanoylphosphatidylethanolamine => 2 H+ + Diisoheptadecanoylphosphatidylserine | cytosol | 4.1.1.65 | - | -
anteisoheptadecanoyl-phosphatidylserine decarboxylase | CO2 + Dianteisoheptadecanoylphosphatidylethanolamine => 2 H+ + Dianteisoheptadecanoylphosphatidylserine | cytosol | 4.1.1.65 | - | -
isotetradecanoyl-phosphatidylserine decarboxylase | CO2 + Diisotetradecanoylphosphatidylethanolamine => 2 H+ + Diisotetradecanoylphosphatidylserine | cytosol | 4.1.1.65 | - | -
isopentadecanoyl-phosphatidylserine decarboxylase | CO2 + Diisopentadecanoylphosphatidylethanolamine => 2 H+ + Diisopentadecanoylphosphatidylserine | cytosol | 4.1.1.65 | - | -
anteisopentadecanoyl-phosphatidylserine decarboxylase | CO2 + Dianteisopentadecanoylphosphatidylethanolamine => 2 H+ + Dianteisopentadecanoylphosphatidylserine | cytosol | 4.1.1.65 | - | -
isohexadecanoyl-phosphatidylserine decarboxylase | CO2 + Diisohexadecanoylphosphatidylethanolamine => 2 H+ + Diisohexadecanoylphosphatidylserine | cytosol | 4.1.1.65 | - | -
palmitoyl-lipoteichoic acid synthesis (n=24), linked, unsubstituted | 24 CDPglycerol + Diglucosyl-1,2 dipalmitoylglycerol => 24 CMP + Palmitoyllipoteichoic acid (n=24), linked, unsubstituted | cytosol | 2.7.8.12 | - | -
myristoyl-lipoteichoic acid synthesis (n=24), linked, unsubstituted | 24 CDPglycerol + Diglucosyl-1,2 dimyristoylglycerol => 24 CMP + Myristoyllipoteichoic acid (n=24), linked, unsubstituted | cytosol | 2.7.8.12 | - | -
stearoyl-lipoteichoic acid synthesis (n=24), linked, unsubstituted | 24 CDPglycerol + Diglucosyl-1,2 distearoylglycerol => 24 CMP + Stearoyllipoteichoic acid (n=24), linked, unsubstituted | cytosol | 2.7.8.12 | - | -
isoheptadecanoyl-lipoteichoic acid synthesis (n=24), linked, unsubstituted | 24 CDPglycerol + Diglucosyl-1,2 diisoheptadecanoylglycerol => 24 CMP + Isoheptadecanoyllipoteichoic acid (n=24), linked, unsubstituted | cytosol | 2.7.8.12 | - | -
anteisoheptadecanoyl-lipoteichoic acid synthesis (n=24), linked, unsubstituted | 24 CDPglycerol + Diglucosyl-1,2 dianteisoheptadecanoylglycerol => 24 CMP + Anteisoheptadecanoyllipoteichoic acid (n=24), linked, unsubstituted | cytosol | 2.7.8.12 | - | -
isotetradecanoyl-lipoteichoic acid synthesis (n=24), linked, unsubstituted | 24 CDPglycerol + Diglucosyl-1,2 diisotetradecanoylglycerol => 24 CMP + Isotetradecanoyllipoteichoic acid (n=24), linked, unsubstituted | cytosol | 2.7.8.12 | - | -
isopentadecanoyl-lipoteichoic acid synthesis (n=24), linked, unsubstituted | 24 CDPglycerol + Diglucosyl-1,2 diisopentadecanoylglycerol => 24 CMP + Isopentadecanoyllipoteichoic acid (n=24), linked, unsubstituted | cytosol | 2.7.8.12 | - | -
anteisopentadecanoyl-lipoteichoic acid synthesis (n=24), linked, unsubstituted | 24 CDPglycerol + Diglucosyl-1,2 dianteisopentadecanoylglycerol => 24 CMP + Anteisopentadecanoyllipoteichoic acid (n=24), linked, unsubstituted | cytosol | 2.7.8.12 | - | -
isohexadecanoyl-lipoteichoic acid synthesis (n=24), linked, unsubstituted | 24 CDPglycerol + Diglucosyl-1,2 diisohexadecanoylglycerol => 24 CMP + Isohexadecanoyllipoteichoic acid (n=24), linked, unsubstituted | cytosol | 2.7.8.12 | - | -
fatty-acid--CoA ligase (Iso-C14:0) | ATP + CoA + H+ + fa1 => PPi + AMP + Iso-C14:0 CoA | cytosol | 6.2.1.3 | - | -
fatty-acid--CoA ligase (anteiso-C15:0) | ATP + CoA + H+ + fa4 => PPi + AMP + Anteiso-C15:0 CoA | cytosol | 6.2.1.3 | - | -
fatty-acid--CoA ligase (Iso-C15:0) | ATP + CoA + H+ + fa3 => PPi + AMP + Iso-C15:0 CoA | cytosol | 6.2.1.3 | - | -
fatty-acid--CoA ligase (Iso-C16:0) | ATP + CoA + H+ + fa6 => PPi + AMP + Iso-C16:0 CoA | cytosol | 6.2.1.3 | - | -
fatty-acid--CoA ligase (anteiso-C17:0) | ATP + CoA + H+ + fa12 => PPi + AMP + Anteiso-C17:0 CoA | cytosol | 6.2.1.3 | - | -
fatty-acid--CoA ligase (Iso-C17:0) | ATP + CoA + H+ + fa11 => PPi + AMP + Iso-C17:0 CoA | cytosol | 6.2.1.3 | - | -
S-Adenosyl-L-methionine:tRNA (guanine-N1-)-methyltransferase | S-Adenosyl-L-methionine + tRNA guanine => S-Adenosyl-homocysteine + H+ + tRNA containing N1-methylguanine | cytosol | 2.1.1.31 | - | -
S-Adenosyl-L-methionine:tRNA (guanine-N7-)-methyltransferase | S-Adenosyl-L-methionine + tRNA guanine => S-Adenosyl-homocysteine + tRNA containing N7-methylguanine | cytosol | 2.1.1.33 | - | -
rxn11599 | H2O + Penicillin G => H+ + Benzylpenicilloic acid | cytosol | 3.5.2.6 | - | -
ferrochelatase | Fe2+ + Protoporphyrin <=> Heme + 2 H+ | cytosol | - | - | -
adenine phosphoribosyltransferase | PPi + AICAR <=> PRPP + C04051 | cytosol | 2.4.2.7 | - | -
3-Hydroxybutyryl-CoA-hydratase | H2O + Crotonyl-CoA <=> 3-Hydroxybutyryl-CoA | cytosol | - | - | -
3-Hydroxybutyryl-CoA-reductase | NAD + 3-Hydroxybutyryl-CoA <=> NADH + H+ + Acetoacetyl-CoA | cytosol | - | - | -
ferredoxin-NADP reductase | NADP + H+ + ferrodoxin (reduced form 4:2) <=> NADPH + ferrodoxin (oxidized form 4:2) | cytosol | 1.18.1.2 | - | -
proline oxidase | L-Proline + Ubiquinone-8 => H+ + 1-Pyrroline-5-carboxylate + Ubiquinol-8 | cytosol | 1.5.1.2 | - | -
Peptidoglycan subunit synthesis | 2 Undecaprenyl-diphospho-N-acetylmuramoyl--N-acetylglucosamine-L-ala-D-glu-meso-2-6-diaminopimeloyl-D-ala-D-ala => 2 H+ + 2 Bactoprenyl diphosphate + two linked disacharide pentapeptide murein units (uncrosslinked, middle of chain) | cytosol | - | - | -
ATP:N-acetyl-D-hexosamine 1-phosphotransferase | ATP + N-Acetyl-D-hexosamine <=> ADP + N-Acetyl-alpha-D-hexosamine 1-phosphate | cytosol | 2.7.1.162 | - | -
[enzyme]-S-sulfanylcysteine:tRNA-uridine sulfurtransferase(ATP-hydrolysing) | ATP + tRNA uridine + C15812 <=> PPi + AMP + C15811 + tRNA containing s2U | cytosol | 2.8.1.4 | - | -
AMP,sulfite:(acceptor) oxidoreductase | AMP + Cytochrome c3+ + Selenite => 2 H+ + Cytochrome c2+ + Adenylylselenate | cytosol | 1.8.99.2 | - | -
AMP,sulfite:(acceptor) oxidoreductase | 2 Cytochrome c2+ + Adenylylselenate => AMP + 2 Cytochrome c3+ + Selenite | cytosol | 1.8.99.2 | - | -
ATP:adenylylsulfate 3'-phosphotransferase | ATP + Adenylylselenate <=> ADP + H+ + 3'-Phosphoadenylylselenate | cytosol | 2.7.1.25 | - | -
ATP:[protein]-L-tyrosine O-phosphotransferase (receptor-type) | ATP + Protein tyrosine => ADP + Protein tyrosine phosphate | cytosol | 2.7.10.1, 2.7.10.2, 2.7.12.1, 2.7.12.2 | - | -
Protein-tyrosine-phosphate phosphohydrolase | H2O + Protein tyrosine phosphate => Phosphate + H+ + Protein tyrosine | cytosol | 3.1.3.48 | - | -